AGORA2 Streptococcus mutans TCI 234: Exchange/demand reaction
Organism: Streptococcus mutans TCI 234
167 reactions and 119 genes.

reaction | equation | compartment | EC | gene rule | PMID
DM_atp_c_: Demand for ATP, Cytosolic | ATP + Water => ADP + proton + hydrogenphosphate | cytosol | - | - | -
dreplication: DNA replication | => DNA replication | cytosol | - | KAI_RS0106885 and KAI_RS0108270 and KAI_RS0107500 and KAI_RS0100010 and KAI_RS0107505 and (KAI_RS0108075 or WP_019319261.1 or WP_002263999.1) and KAI_RS0105295 and KAI_RS0105155 and KAI_RS0105235 and KAI_RS0102095 and KAI_RS0107265 and unknown gene and KAI_RS0106735 and KAI_RS0102775 and (KAI_RS0100005 or dnaA) and (KAI_RS0105605 or WP_002263167.1) and (WP_025998846.1 or KAI_RS0103600) and KAI_RS0102605 and KAI_RS0105305 and (KAI_RS0104390 or WP_019318811.1) and (WP_019319162.1 or KAI_RS0104890) and KAI_RS0106590 and unknown gene | -
pbiosynthesis: Protein biosynthesis | => Protein biosynthesis | cytosol | - | KAI_RS0108645 and (KAI_RS0106575 or KAI_RS0106570) and KAI_RS0101945 and KAI_RS0107685 and KAI_RS0102885 and KAI_RS0100695 and (KAI_RS0109145 or KAI_RS0107895) and KAI_RS0108730 and KAI_RS0108750 and KAI_RS0103585 and KAI_RS0108695 and KAI_RS0109150 and KAI_RS0101550 and KAI_RS0101545 and KAI_RS0109130 and unknown gene and KAI_RS0108600 and KAI_RS0107885 and KAI_RS0108655 and unknown gene and KAI_RS0103820 and KAI_RS0108715 and unknown gene and KAI_RS0108070 and KAI_RS0108725 and KAI_RS0108180 and KAI_RS0100690 and KAI_RS0107095 and KAI_RS0108685 and KAI_RS0102470 and KAI_RS0108740 and KAI_RS0104955 and KAI_RS0104195 and KAI_RS0109310 and KAI_RS0108720 and KAI_RS0108690 and KAI_RS0108770 and KAI_RS0108705 and KAI_RS0101410 and KAI_RS0106585 and KAI_RS0108660 and unknown gene and KAI_RS0107150 and KAI_RS0101940 and KAI_RS0109395 and KAI_RS0109160 and KAI_RS0106905 and KAI_RS0108805 and KAI_RS0109290 and KAI_RS0101460 and (KAI_RS0102100 or WP_002266353.1) and KAI_RS0105770 and KAI_RS0100505 and KAI_RS0108775 and KAI_RS0100635 and KAI_RS0108745 and KAI_RS0100615 and KAI_RS0108700 and KAI_RS0108710 and KAI_RS0107890 and KAI_RS0108755 and KAI_RS0103740 and KAI_RS0105705 and KAI_RS0108665 and (KAI_RS0100055 or WP_002268097.1) and KAI_RS0108765 and KAI_RS0103085 and unknown gene and KAI_RS0108375 and KAI_RS0105655 and KAI_RS0104200 and KAI_RS0103080 and (KAI_RS0109165 or KAI_RS0108400 or KAI_RS0107015) and KAI_RS0108735 and KAI_RS0103730 and KAI_RS0103390 and KAI_RS0108080 | -
rtranscription: RNA transcription | => RNA transcription | cytosol | - | KAI_RS0103605 and KAI_RS0108585 and KAI_RS0108590 and KAI_RS0108650 and (KAI_RS0101440 or WP_002262511.1) and KAI_RS0101830 and unknown genes and KAI_RS0106610 and KAI_RS0103955 and KAI_RS0103835 and (rnc or KAI_RS0106595) and KAI_RS0106605 | -
Boundary reactions, cytosol, leaves the system: 2-(Hydroxymethyl)phenol; 4-Hydroxy-benzyl alcohol; 5-deoxyribose; 5-Methylthio-D-ribose; Hydroquinone; teichuronic acid (GlcA + GalNac, 45 repeating unit).
Boundary reactions, cytosol, both ways: 4,5-dihydroxy-2,3-pentanedione; Produced biomass; Peptidoglycan polymer (n-1 subunits).
Boundary reactions, extracellular space, both ways: 4-Aminobenzoate; 7-Aminoclonazepam; chenodeoxycholate; L-cysteate(1-); Acetate; Acetaldehyde; N-acetyl-D-glucosamine; (R)-Acetoin; Adenine; L-alanine; L-alanyl-L-aspartate; L-alanyl-L-glutamine; L-alanyl-L-glutamate; L-alanylglycine; L-alanyl-L-histidine; L-alanyl-L-leucine; L-alanyl-L-threonine; 7-Amino Nitrozepam; L-arabinose; Arbutin; L-arginine; Arsenobetaine; L-aspartate; Biotin; butanesulfonate; benzoate; Benzamide; calcium(2+); Cadmium; cellobiose; L-cysteinylglycine; Chloramphenicol; Choline; Cholate; Choline sulfate; Citrate; Chloride; Carbon dioxide; Co2+; L-Carnitine; crotonobetaine; Cu2+; L-cysteine; Clonazepam; deoxycholic acid; Gemcitabine; 2,2-Difluorodeoxyuridine; glycochenodeoxycholate; Diacetyl; ethanesulfonate; Ethanol; Fe2+; Fe3+; Ferrichrome; Folate; Formate; D-Fructose; Fumarate; D-Galactose; galactitol; D-Glucosamine; gamma-butyrobetaine; glycocholate; D-glucose; L-glutamine; L-glutamate; Glycine; Glycyl-L-asparagine; Glycyl-L-aspartate; glycine betaine; Gly-Cys; Glycyl-L-glutamine; Glycyl-L-glutamate; Glycylleucine; Glycyl-L-methionine; Glycylphenylalanine; Glycylproline; Glycyl-L-tyrosine; Guanine; proton; Water; Hydrogen sulfide; hexanesulfonate; Hg2+; L-histidine; Hypoxanthine; L-isoleucine; Chicory inulin; Isethionic acid; potassium; Kestose (2 fru, 1 glc inulin-type fructo-oligosaccharide); Kestopentaose (4 fru, 1 glc inulin-type fructo-oligosaccharide); Kestotetraose (3 fru, 1 glc inulin-type fructo-oligosaccharide); L-lactate; Lactose; L-leucine; L-lysine; Maltose; Maltohexaose; maltotriose; D-Mannose; Melibiose; D-Methionine; L-methionine; L-methionyl-L-alanine; L-methionine-R-sulfoxide; L-Methionine Sulfoxide; magnesium; Mn2+; D-Mannitol; 3-(n-Morpholino)Propanesulfonic Acid; Menaquinone 7; methanesulfonate; Nicotinate; Nicotinamide; Nitrosochloramphenicol; Ammonium; NMN; Nitrazepam, Benzalin, Neozepam; O2; Lead; L-phenylalanine; Protoheme; hydrogenphosphate; (R)-Pantothenate; L-proline; Putrescine; Pyridoxamine; Raffinose; Riboflavin; Salicin; D-glucitol; L-serine; sulfate; Spermidine; starch, structure 1 (1,6-{7[1,4-Glc], 4[1,4-Glc]}); starch, structure 2 (1,6-{2[1,4-Glc], [1,4-Glc]}); Stachyose; Succinate; Sucrose; sulfoacetate; Taurine; taurocholate; taurochenodeoxycholate; Taurodeoxycholic acid; Thiamin; L-threonine; Trehalose; L-tryptophan; L-tyrosine.
Boundary reactions, extracellular space, both ways: uracil; L-valine; xylitol; Zinc.

Genes: KAI_RS0106885, KAI_RS0108270, KAI_RS0107500, KAI_RS0100010, KAI_RS0107505, KAI_RS0108075, WP_019319261.1, WP_002263999.1, KAI_RS0105295, KAI_RS0105155, KAI_RS0105235, KAI_RS0102095, KAI_RS0107265, KAI_RS0106735, KAI_RS0102775, KAI_RS0100005, dnaA, KAI_RS0105605, WP_002263167.1, WP_025998846.1, KAI_RS0103600, KAI_RS0102605, KAI_RS0105305, KAI_RS0104390, WP_019318811.1, WP_019319162.1, KAI_RS0104890, KAI_RS0106590, KAI_RS0108645, KAI_RS0106575, KAI_RS0106570, KAI_RS0101945, KAI_RS0107685, KAI_RS0102885, KAI_RS0100695, KAI_RS0109145, KAI_RS0107895, KAI_RS0108730, KAI_RS0108750, KAI_RS0103585, KAI_RS0108695, KAI_RS0109150, KAI_RS0101550, KAI_RS0101545, KAI_RS0109130, KAI_RS0108600, KAI_RS0107885, KAI_RS0108655, KAI_RS0103820, KAI_RS0108715, KAI_RS0108070, KAI_RS0108725, KAI_RS0108180, KAI_RS0100690, KAI_RS0107095, KAI_RS0108685, KAI_RS0102470, KAI_RS0108740, KAI_RS0104955, KAI_RS0104195, KAI_RS0109310, KAI_RS0108720, KAI_RS0108690, KAI_RS0108770, KAI_RS0108705, KAI_RS0101410, KAI_RS0106585, KAI_RS0108660, KAI_RS0107150, KAI_RS0101940, KAI_RS0109395, KAI_RS0109160, KAI_RS0106905, KAI_RS0108805, KAI_RS0109290, KAI_RS0101460, KAI_RS0102100, WP_002266353.1, KAI_RS0105770, KAI_RS0100505, KAI_RS0108775, KAI_RS0100635, KAI_RS0108745, KAI_RS0100615, KAI_RS0108700, KAI_RS0108710, KAI_RS0107890, KAI_RS0108755, KAI_RS0103740, KAI_RS0105705, KAI_RS0108665, KAI_RS0100055, WP_002268097.1, KAI_RS0108765, KAI_RS0103085, KAI_RS0108375, KAI_RS0105655, KAI_RS0104200, KAI_RS0103080, KAI_RS0109165, KAI_RS0108400, KAI_RS0107015, KAI_RS0108735, KAI_RS0103730, KAI_RS0103390, KAI_RS0108080, KAI_RS0103605, KAI_RS0108585, KAI_RS0108590, KAI_RS0108650, KAI_RS0101440, WP_002262511.1, KAI_RS0101830, KAI_RS0106610, KAI_RS0103955, KAI_RS0103835, rnc, KAI_RS0106595, KAI_RS0106605